A KEGG organism pathway
Organism: Taylorella equigenitalis ATCC 35865 (Prokaryotes > Bacteria > Betaproteobacteria > Taylorella)
Genes are placed on KEGG's reference pathway by orthology. The organism may not use every step.

## Reaction sequence 1
1) Carbamoyl phosphate + L-Ornithine => L-Citrulline. Carbamoyl phosphate + L-Ornithine <=> Orthophosphate + L-Citrulline (R01398, EC 2.1.3.3). Catalysed by ornithine carbamoyltransferase: argD (KUI_0760).
2) L-Citrulline + L-Aspartate => N-(L-Arginino)succinate. ATP + L-Citrulline + L-Aspartate <=> AMP + Diphosphate + N-(L-Arginino)succinate (R01954, EC 6.3.4.5). Catalysed by argininosuccinate synthase: argG (KUI_0759).
3) N-(L-Arginino)succinate => L-Arginine + Fumarate. N-(L-Arginino)succinate <=> Fumarate + L-Arginine (R01086, EC 4.3.2.1). Catalysed by argininosuccinate lyase: argH (KUI_0850).

## Reaction sequence 2 (genes listed for only part of it)
1) L-Glutamate => N-Acetyl-L-glutamate. Reaction R00259. No gene is listed for this step.
2) N-Acetyl-L-glutamate => N-Acetyl-L-glutamate 5-phosphate. ATP + N-Acetyl-L-glutamate <=> ADP + N-Acetyl-L-glutamate 5-phosphate (R02649, EC 2.7.2.8). Catalysed by acetylglutamate kinase: KUI_1581.
3) N-Acetyl-L-glutamate 5-phosphate => N-Acetyl-L-glutamate 5-semialdehyde. N-Acetyl-L-glutamate 5-semialdehyde + Orthophosphate + NADP+ <=> N-Acetyl-L-glutamate 5-phosphate + NADPH + H+ (R03443, EC 1.2.1.38). Catalysed by N-acetyl-gamma-glutamyl-phosphate reductase: KUI_1583.
4) N-Acetyl-L-glutamate 5-semialdehyde => N-Acetylornithine. N-Acetylornithine + 2-Oxoglutarate <=> N-Acetyl-L-glutamate 5-semialdehyde + L-Glutamate (R02283, EC 2.6.1.11). Catalysed by acetylornithine/N-succinyldiaminopimelate aminotransferase: argD (KUI_1582).
5) N-Acetylornithine + Carbamoyl phosphate => N-Acetyl-L-citrulline. Reaction R07245. No gene is listed for this step.
6) N-Acetyl-L-citrulline => L-Citrulline. Reaction R09107. No gene is listed for this step.
7) L-Citrulline + L-Aspartate => N-(L-Arginino)succinate. Reaction R01954 (argG), as in step 2 of reaction sequence 1.
8) N-(L-Arginino)succinate => L-Arginine + Fumarate. Reaction R01086 (argH), as in step 3 of reaction sequence 1.

## Reaction sequence 3 (genes listed for only part of it)
1) Ammonia => L-Glutamine. ATP + L-Glutamate + Ammonia <=> ADP + Orthophosphate + L-Glutamine (R00253, EC 6.3.1.2). Catalysed by glutamine synthetase: glnA (KUI_1067).
2) L-Glutamine => Carbamoyl phosphate. 2 ATP + L-Glutamine + HCO3- + H2O <=> 2 ADP + Orthophosphate + L-Glutamate + Carbamoyl phosphate (R00575, EC 6.3.5.5). Catalysed by carbamoyl-phosphate synthase large subunit: carB (KUI_1235); carbamoyl-phosphate synthase small subunit: carA (KUI_1236).
3) Carbamoyl phosphate => L-Citrulline. Reaction R01398 (argD), as in step 1 of reaction sequence 1.
4) L-Citrulline => N-(L-Arginino)succinate. Reaction R01954 (argG), as in step 2 of reaction sequence 1.
5) N-(L-Arginino)succinate => L-Arginine. Reaction R01086 (argH), as in step 3 of reaction sequence 1.
6) L-Arginine => CO2 + Ammonia. Reaction R13308. No gene is listed for this step.

## Further reactions
  L-Arginine => L-Ornithine + Urea. L-Arginine + H2O <=> L-Ornithine + Urea (R00551, EC 3.5.3.1). Catalysed by arginase: KUI_1586.
  L-Glutamate <=> Ammonia. L-Glutamate + NADP+ + H2O <=> 2-Oxoglutarate + Ammonia + NADPH + H+ (R00248, EC 1.4.1.4). Catalysed by glutamate dehydrogenase (NADP+): gdhA (KUI_1183).
  L-Glutamine => Ammonia. L-Glutamine + H2O <=> L-Glutamate + Ammonia (R00256, EC 6.3.5.5). Catalysed by carbamoyl-phosphate synthase large subunit: carB; carbamoyl-phosphate synthase small subunit: carA.

This pathway is Arginine biosynthesis - Taylorella equigenitalis ATCC 35865.
KEGG pathway tea00220
Class: Metabolism > Amino acid metabolism

## Modules complete in this genome
  Arginine biosynthesis, ornithine => arginine (M00844)
